De Novo Triacylglycerol Biosynthesis TG(21:0/a-25:0/i-19:0) (SMP0105970, PW107011)

Organism: Rattus norvegicus
Category: Metabolite Pathway / Metabolic

Summary:
A triglyceride (TG, triacylglycerol, TAG, or triacylglyceride) is an ester derived from glycerol and three fatty acids. Triglycerides are the main constituents of body fat in humans and other animals, as well as vegetable fat. They are also present in the blood to enable the bidirectional transference of adipose fat and blood glucose from the liver, and are a major component of human skin oils (Wikipedia). De novo biosynthesis of triglycerides is also known as the phosphatidic acid pathway, and it is mainly associated with the liver and adipose tissue. All membrane-localized enzymes are coloured dark green in the image. First, dihydroxyacetone phosphate (or glycerone phosphate) from glycolysis is used by the cytosolic enzyme glycerol-3-phosphate dehydrogenase [NAD(+)] to synthesize sn-glycerol 3-phosphate. Second, the mitochondrial outer membrane enzyme glycerol-3-phosphate acyltransferase esterifies an acyl-group to the sn-1 position of sn-glycerol 3-phosphate to form 1-acyl-sn-glycerol 3-phosphate (lysophosphatidic acid or LPA). The next three steps are localized to the endoplasmic reticulum membrane. The enzyme 1-acyl-sn-glycerol-3-phosphate acyltransferase converts LPA into phosphatidic acid (1,2-diacyl-sn-glycerol 3-phosphate) by esterifying an acyl-group to the sn-2 position of the glycerol backbone. Next, magnesium-dependent phosphatidate phosphatase catalyzes the conversion of phosphatidic acid into diacylglycerol. Last, the enzyme diacylglycerol O-acyltransferase synthesizes triacylglycerol from diacylglycerol and a fatty acyl-CoA.

Proteins:
Glycerol-3-phosphate dehydrogenase [NAD(+)] (Gpd1l, D3ZAP9); Glycerol-3-phosphate acyltransferase 2, mitochondrial (Gpat2, D3ZI76); 1-acylglycerol-3-phosphate O-acyltransferase 1; Lipin 2; Diacylglycerol O-acyltransferase 1 (Dgat1, Q9ERM3)

Metabolites:
Anteisopentacosanoyl-CoA; Coenzyme A; DG(21:0/a-25:0/0:0); Dihydroxyacetone phosphate; Glycerol 3-phosphate; Heneicosanoyl-CoA; Hydrogen Ion; Isononadecanoyl-CoA; LPA(21:0/0:0); NAD; NADH; PA(21:0/a-25:0); Phosphate; TG(21:0/a-25:0/i-19:0); Water

Reactions:
1. NADH + Dihydroxyacetone phosphate + Hydrogen Ion => NAD + Glycerol 3-phosphate; catalyst: Glycerol-3-phosphate dehydrogenase [NAD(+)], cytoplasmic (Gpd1l)
2. Heneicosanoyl-CoA + Glycerol 3-phosphate => Coenzyme A + LPA(21:0/0:0); catalyst: Glycerol-3-phosphate acyltransferase 2, mitochondrial (Gpat2)
3. Transport: LPA(21:0/0:0) [Mitochondrial Outer Membrane] => LPA(21:0/0:0) [Endoplasmic Reticulum Membrane]
4. LPA(21:0/0:0) + Anteisopentacosanoyl-CoA => Coenzyme A + PA(21:0/a-25:0); catalyst: 1-acylglycerol-3-phosphate O-acyltransferase 1
5. Water + PA(21:0/a-25:0) => DG(21:0/a-25:0/0:0) + Phosphate; catalyst: Lipin 2
6. Isononadecanoyl-CoA + DG(21:0/a-25:0/0:0) => Coenzyme A + TG(21:0/a-25:0/i-19:0); catalyst: Diacylglycerol O-acyltransferase (Dgat1)

Linked pathways:
Glycolysis via Dihydroxyacetone phosphate

References:
PMID 15057822, PMID 22673903